# Biosynthesis of secondary metabolites - Leclercia sp. W6 (part 3 of 3)
KEGG pathway ley01110
Organism: Leclercia sp. W6 (Prokaryotes > Bacteria > Enterobacteria > Leclercia)
Genes are placed on KEGG's reference pathway by orthology. The organism may not use every step.

Further reactions:
* Phosphatidylcholine <=> (9Z,12Z,15Z)-Octadecatrienoic acid. Phosphatidylcholine + H2O <=> 1-Acyl-sn-glycero-3-phosphocholine + (9Z,12Z,15Z)-Octadecatrienoic acid (R07859, EC 3.1.1.4). Catalysed by phospholipase A1/A2: DVA43_18950.
* Phosphatidylcholine <=> (9Z,12Z,15Z)-Octadecatrienoic acid. Phosphatidylcholine + H2O <=> 2-Acyl-sn-glycero-3-phosphocholine + (9Z,12Z,15Z)-Octadecatrienoic acid (R07860, EC 3.1.1.32). Catalysed by phospholipase A1/A2: DVA43_18950.
* ADP <=> ATP. ATP + NDP <=> ADP + Nucleoside triphosphate (R00331, EC 2.7.4.6). Catalysed by nucleoside-diphosphate kinase: DVA43_00565.
* L-Glutamate 5-semialdehyde <=> L-Glutamyl 5-phosphate. L-Glutamate 5-semialdehyde + Orthophosphate + NADP+ <=> L-Glutamyl 5-phosphate + NADPH + H+ (R03313, EC 1.2.1.41). Catalysed by glutamate-5-semialdehyde dehydrogenase: proA (DVA43_13295).
* N-Acetyl-L-glutamate 5-semialdehyde <=> N-Acetyl-L-glutamate 5-phosphate. N-Acetyl-L-glutamate 5-semialdehyde + Orthophosphate + NADP+ <=> N-Acetyl-L-glutamate 5-phosphate + NADPH + H+ (R03443, EC 1.2.1.38). Catalysed by N-acetyl-gamma-glutamyl-phosphate reductase: DVA43_18610.
* L-Ornithine <=> Putrescine. L-Ornithine <=> Putrescine + CO2 (R00670, EC 4.1.1.17). Catalysed by ornithine decarboxylase: DVA43_22345.
* N-Methylputrescine <=> 1-Methylpyrrolinium. N-Methylputrescine + Oxygen + H+ <=> 1-Methylpyrrolinium + Hydrogen peroxide + Ammonia (R04027, EC 1.4.3.21). Catalysed by primary-amine oxidase: DVA43_05225.
* S-Adenosylmethioninamine + Putrescine <=> Spermidine. S-Adenosylmethioninamine + Putrescine <=> 5'-Methylthioadenosine + Spermidine (R01920, EC 2.5.1.16). Catalysed by spermidine synthase: DVA43_13880.
* sn-Glycerol 3-phosphate <=> Glycerone phosphate. sn-Glycerol 3-phosphate + NAD+ <=> Glycerone phosphate + NADH + H+ (R00842, EC 1.1.1.94). Catalysed by glycerol-3-phosphate dehydrogenase (NAD(P)+): DVA43_16960.
* sn-Glycerol 3-phosphate <=> Glycerone phosphate. sn-Glycerol 3-phosphate + NADP+ <=> Glycerone phosphate + NADPH + H+ (R00844, EC 1.1.1.94). Catalysed by glycerol-3-phosphate dehydrogenase (NAD(P)+): DVA43_16960.
* sn-Glycerol 3-phosphate <=> Glycerone phosphate. sn-Glycerol 3-phosphate + FAD <=> Glycerone phosphate + FADH2 (R00848, EC 1.1.5.3). Catalysed by glycerol-3-phosphate dehydrogenase: DVA43_01860, DVA43_19640; glycerol-3-phosphate dehydrogenase subunit B: DVA43_01855; glycerol-3-phosphate dehydrogenase subunit C: glpC (DVA43_01850).
* sn-Glycerol 3-phosphate <=> 1-Acyl-sn-glycerol 3-phosphate. sn-Glycerol 3-phosphate + Acyl-CoA <=> 1-Acyl-sn-glycerol 3-phosphate + CoA (R00851, EC 2.3.1.15). Catalysed by glycerol-3-phosphate O-acyltransferase: DVA43_16330.
* sn-Glycerol 3-phosphate <=> 1-Acyl-sn-glycerol 3-phosphate. Acyl phosphate + sn-Glycerol 3-phosphate <=> 1-Acyl-sn-glycerol 3-phosphate + Orthophosphate (R12241, EC 2.3.1.275). Catalysed by acyl phosphate:glycerol-3-phosphate acyltransferase: plsY (DVA43_21955).
* D-Ribulose 5-phosphate <=> D-Xylulose 5-phosphate (R01529, EC 5.1.3.1). Catalysed by ribulose-phosphate 3-epimerase: DVA43_19830.
* 2-Polyprenyl-6-methoxyphenol <=> 2-Polyprenyl-6-methoxy-1,4-benzoquinone. 2-Polyprenyl-6-methoxyphenol + Oxygen <=> 2-Polyprenyl-6-methoxy-1,4-benzoquinone + H2O (R08773, EC 1.14.13.-). Catalysed by 2-octaprenyl-6-methoxyphenol hydroxylase: DVA43_22705.
* 2-Polyprenyl-6-methoxy-1,4-benzoquinone <=> 2-Polyprenyl-3-methyl-6-methoxy-1,4-benzoquinone. 2-Polyprenyl-6-methoxy-1,4-benzoquinone + S-Adenosyl-L-methionine <=> 2-Polyprenyl-3-methyl-6-methoxy-1,4-benzoquinone + S-Adenosyl-L-homocysteine (R08774). Catalysed by demethylmenaquinone methyltransferase / 2-methoxy-6-polyprenyl-1,4-benzoquinol methylase: DVA43_19025.
* 2-Polyprenyl-3-methyl-6-methoxy-1,4-benzoquinone <=> 2-Polyprenyl-3-methyl-5-hydroxy-6-methoxy-1,4-benzoquinone. 2-Polyprenyl-3-methyl-6-methoxy-1,4-benzoquinone + Reduced acceptor + Oxygen <=> 2-Polyprenyl-3-methyl-5-hydroxy-6-methoxy-1,4-benzoquinone + Acceptor + H2O (R08775, EC 1.14.13.-). Catalysed by 3-demethoxyubiquinol 3-hydroxylase: DVA43_11540.
* D-Fructose 6-phosphate <=> D-Fructose 1,6-bisphosphate. ATP + D-Fructose 6-phosphate <=> ADP + D-Fructose 1,6-bisphosphate (R00756, EC 2.7.1.11). Catalysed by 6-phosphofructokinase 1: pfkA (DVA43_18455); 6-phosphofructokinase 2: DVA43_08240.
* D-Fructose 1,6-bisphosphate <=> Glycerone phosphate + D-Glyceraldehyde 3-phosphate (R01068, EC 4.1.2.13). Catalysed by fructose-bisphosphate aldolase, class II: DVA43_16125, DVA43_22630; fructose-bisphosphate aldolase, class I: DVA43_02545.
* D-Glyceraldehyde 3-phosphate <=> Glycerone phosphate (R01015, EC 5.3.1.1). Catalysed by triosephosphate isomerase (TIM): DVA43_18475.
* D-Glyceraldehyde 3-phosphate <=> 3-Phospho-D-glyceroyl phosphate. D-Glyceraldehyde 3-phosphate + Orthophosphate + NAD+ <=> 3-Phospho-D-glyceroyl phosphate + NADH + H+ (R01061, EC 1.2.1.12). Catalysed by glyceraldehyde 3-phosphate dehydrogenase (phosphorylating): gap (DVA43_05435), DVA43_08475.
* D-Glyceraldehyde 3-phosphate + D-Fructose 6-phosphate <=> D-Erythrose 4-phosphate + D-Xylulose 5-phosphate. D-Fructose 6-phosphate + D-Glyceraldehyde 3-phosphate <=> D-Erythrose 4-phosphate + D-Xylulose 5-phosphate (R01067, EC 2.2.1.1). Catalysed by transketolase: tkt (DVA43_01095), DVA43_12135, DVA43_12140, tkt (DVA43_22610).
* D-Glyceraldehyde 3-phosphate + Sedoheptulose 7-phosphate <=> D-Xylulose 5-phosphate + D-Ribose 5-phosphate. Sedoheptulose 7-phosphate + D-Glyceraldehyde 3-phosphate <=> D-Ribose 5-phosphate + D-Xylulose 5-phosphate (R01641, EC 2.2.1.1). Catalysed by transketolase: tkt, DVA43_12135, DVA43_12140.
* D-Ribose 5-phosphate <=> 5-Phospho-alpha-D-ribose 1-diphosphate. ATP + D-Ribose 5-phosphate <=> AMP + 5-Phospho-alpha-D-ribose 1-diphosphate (R01049, EC 2.7.6.1). Catalysed by ribose-phosphate pyrophosphokinase: DVA43_04385.
* D-Ribose 5-phosphate <=> D-Ribulose 5-phosphate (R01056, EC 5.3.1.6). Catalysed by ribose 5-phosphate isomerase A: DVA43_22655.
* D-Glyceraldehyde 3-phosphate + Sedoheptulose 7-phosphate <=> D-Erythrose 4-phosphate + D-Fructose 6-phosphate. Sedoheptulose 7-phosphate + D-Glyceraldehyde 3-phosphate <=> D-Erythrose 4-phosphate + D-Fructose 6-phosphate (R08575, EC 2.2.1.2). Catalysed by transaldolase: tal (DVA43_01100), tal (DVA43_14370).
* D-Fructose 6-phosphate <=> D-Fructose 1,6-bisphosphate. D-Fructose 1,6-bisphosphate + H2O <=> D-Fructose 6-phosphate + Orthophosphate (R00762, EC 3.1.3.11). Catalysed by fructose-1,6-bisphosphatase II: glpX (DVA43_18495); fructose-1,6-bisphosphatase I: DVA43_15430.
* L-2-Aminoadipate <=> 2-Oxoadipate. L-2-Aminoadipate + 2-Oxoglutarate <=> 2-Oxoadipate + L-Glutamate (R01939, EC 2.6.1.39). Catalysed by 2-aminoadipate transaminase: DVA43_06420.
* 2-Oxoadipate <=> Glutaryl-CoA. 2-Oxoadipate + CoA + NAD+ <=> Glutaryl-CoA + CO2 + NADH + H+ (R01933, EC 1.2.1.-). Catalysed by dihydrolipoyl dehydrogenase: lpdA; 2-oxoglutarate dehydrogenase E2 component (dihydrolipoamide succinyltransferase): DVA43_11310.
* Indole <=> L-Tryptophan. L-Serine + Indole <=> L-Tryptophan + H2O (R00674, EC 4.2.1.20). Catalysed by tryptophan synthase alpha chain: DVA43_04700; tryptophan synthase beta chain: trpB.
* S-Adenosyl-L-methionine <=> S-Adenosylmethioninamine. S-Adenosyl-L-methionine + H+ <=> S-Adenosylmethioninamine + CO2 (R00178, EC 4.1.1.50). Catalysed by S-adenosylmethionine decarboxylase: DVA43_13885.
* Shikimate <=> 3-Dehydroshikimate. Shikimate + PQQ <=> 3-Dehydroshikimate + PQQH2 (R02415, EC 1.1.5.8). Catalysed by quinate dehydrogenase (quinone): DVA43_05640, DVA43_10730.
* Urea <=> Urea-1-carboxylate. ATP + Urea + HCO3- <=> ADP + Orthophosphate + Urea-1-carboxylate (R00774, EC 6.3.4.6). Catalysed by urea/guanidine carboxylase: uca (DVA43_07205).
* Urea-1-carboxylate <=> CO2. Urea-1-carboxylate + H2O <=> 2 CO2 + 2 Ammonia (R00005, EC 3.5.1.54). Catalysed by allophanate hydrolase: atzF (DVA43_07200).
* L-Arginine <=> Agmatine. L-Arginine <=> Agmatine + CO2 (R00566, EC 4.1.1.19). Catalysed by arginine decarboxylase: DVA43_22495.
* Agmatine <=> Putrescine. Agmatine + H2O <=> Putrescine + Urea (R01157, EC 3.5.3.11). Catalysed by agmatinase: speB (DVA43_22520).
* Prephenate <=> 3-(4-Hydroxyphenyl)pyruvate. Prephenate + NAD+ <=> 3-(4-Hydroxyphenyl)pyruvate + CO2 + NADH + H+ (R01728, EC 1.3.1.12). Catalysed by chorismate mutase / prephenate dehydrogenase: DVA43_00145.
* Isocitrate <=> Oxalosuccinate. Isocitrate + NADP+ <=> Oxalosuccinate + NADPH + H+ (R01899, EC 1.1.1.42). Catalysed by isocitrate dehydrogenase: DVA43_08585, DVA43_08860.
* Oxalosuccinate <=> 2-Oxoglutarate. Oxalosuccinate <=> 2-Oxoglutarate + CO2 (R00268, EC 1.1.1.42). Catalysed by isocitrate dehydrogenase: DVA43_08585, DVA43_08860.
* (S)-Malate <=> Oxaloacetate. (S)-Malate + Quinone <=> Oxaloacetate + Hydroquinone (R00361, EC 1.1.5.4). Catalysed by malate dehydrogenase (quinone): mqo (DVA43_01960).
* (S)-Malate <=> Fumarate. (S)-Malate <=> Fumarate + H2O (R01082, EC 4.2.1.2). Catalysed by fumarate hydratase D: DVA43_07975; fumarate hydratase, class I: DVA43_07585; fumarate hydratase, class II: fumC (DVA43_07580).
* D-Glucose 1-phosphate <=> alpha-D-Glucose 6-phosphate (R00959, EC 5.4.2.2). Catalysed by phosphoglucomutase: DVA43_11430.
* alpha-D-Glucose 6-phosphate <=> beta-D-Glucose 6-phosphate (R02739, EC 5.1.3.15, 5.3.1.9). Catalysed by glucose-6-phosphate 1-epimerase: DVA43_08480; glucose-6-phosphate isomerase: DVA43_16385.
* beta-D-Glucose 6-phosphate <=> D-Glucono-1,5-lactone 6-phosphate. beta-D-Glucose 6-phosphate + NADP+ <=> D-Glucono-1,5-lactone 6-phosphate + NADPH + H+ (R02736, EC 1.1.1.363, 1.1.1.49). Catalysed by glucose-6-phosphate 1-dehydrogenase: zwf (DVA43_03710).
* D-Glucono-1,5-lactone 6-phosphate <=> 6-Phospho-D-gluconate. D-Glucono-1,5-lactone 6-phosphate + H2O <=> 6-Phospho-D-gluconate (R02035, EC 3.1.1.31). Catalysed by 6-phosphogluconolactonase: DVA43_11125, DVA43_15360.
* 6-Phospho-D-gluconate <=> D-Ribulose 5-phosphate. 6-Phospho-D-gluconate + NADP+ <=> D-Ribulose 5-phosphate + CO2 + NADPH + H+ (R01528, EC 1.1.1.44). Catalysed by 6-phosphogluconate dehydrogenase: DVA43_02855.
* 6-Phospho-D-gluconate <=> D-Ribulose 5-phosphate. 6-Phospho-D-gluconate + NAD+ <=> D-Ribulose 5-phosphate + CO2 + NADH + H+ (R10221, EC 1.1.1.343). Catalysed by 6-phosphogluconate dehydrogenase: DVA43_02855.
* beta-D-Glucose 6-phosphate <=> D-Glucono-1,5-lactone 6-phosphate. beta-D-Glucose 6-phosphate + NAD+ <=> D-Glucono-1,5-lactone 6-phosphate + NADH + H+ (R10907, EC 1.1.1.363). Catalysed by glucose-6-phosphate 1-dehydrogenase: zwf.
* alpha-D-Glucose 6-phosphate <=> beta-D-Fructose 6-phosphate (R02740, EC 5.3.1.9). Catalysed by glucose-6-phosphate isomerase: DVA43_16385.
* alpha-D-Glucose 6-phosphate <=> D-Fructose 6-phosphate (R13199, EC 5.3.1.9). Catalysed by glucose-6-phosphate isomerase: DVA43_16385.
* D-Glucose 1-phosphate <=> D-Glucose 6-phosphate (R08639, EC 5.4.2.2). Catalysed by phosphoglucomutase: DVA43_11430.
* D-Glucose 6-phosphate <=> D-Glucose. ATP + D-Glucose <=> ADP + D-Glucose 6-phosphate (R00299, EC 2.7.1.2). Catalysed by glucokinase: DVA43_01320.
* D-Gluconic acid <=> 6-Phospho-D-gluconate. ATP + D-Gluconic acid <=> ADP + 6-Phospho-D-gluconate (R01737, EC 2.7.1.12). Catalysed by gluconokinase: DVA43_19585.
* D-Glucose <=> D-Glucono-1,5-lactone. D-Glucose + Ubiquinone <=> D-Glucono-1,5-lactone + Ubiquinol (R06620, EC 1.1.5.2). Catalysed by quinoprotein glucose dehydrogenase: DVA43_09755, DVA43_13865.
* D-Glucose 6-phosphate <=> D-Fructose 6-phosphate (R00771, EC 5.3.1.9). Catalysed by glucose-6-phosphate isomerase: DVA43_16385.
* 1D-myo-Inositol 3-phosphate <=> myo-Inositol. 1D-myo-Inositol 3-phosphate + H2O <=> myo-Inositol + Orthophosphate (R01187, EC 3.1.3.25). Catalysed by myo-inositol-1(or 4)-monophosphatase: DVA43_00475.
* Starch <=> D-Glucose 1-phosphate. Starch + Orthophosphate <=> Amylose + D-Glucose 1-phosphate (R02111, EC 2.4.1.1). Catalysed by glycogen phosphorylase: DVA43_19635, DVA43_19665; 4-alpha-glucanotransferase: DVA43_19670.
* Starch <=> Maltose + Dextrin. Starch <=> Dextrin + Maltose (R02112, EC 3.2.1.1). Catalysed by alpha-amylase: DVA43_03205, DVA43_16840.
* Maltodextrin <=> Maltose. Maltodextrin + H2O <=> Maltose (R11262, EC 3.2.1.1). Catalysed by alpha-amylase: DVA43_03205, DVA43_16840.
* alpha,alpha-Trehalose <=> D-Glucose. alpha,alpha-Trehalose + H2O <=> 2 D-Glucose (R00010, EC 3.2.1.28). Catalysed by alpha,alpha-trehalase: DVA43_19200.
* L-Homoserine <=> O-Succinyl-L-homoserine. Succinyl-CoA + L-Homoserine <=> CoA + O-Succinyl-L-homoserine (R01777, EC 2.3.1.46). Catalysed by homoserine O-succinyltransferase/O-acetyltransferase: DVA43_16465.
* O-Succinyl-L-homoserine <=> Succinate + L-Cystathionine. O-Succinyl-L-homoserine + L-Cysteine <=> L-Cystathionine + Succinate (R03260, EC 2.5.1.48). Catalysed by cystathionine gamma-synthase: DVA43_18565.
* Succinate <=> Succinyl-CoA. ATP + Succinate + CoA <=> ADP + Orthophosphate + Succinyl-CoA (R00405, EC 6.2.1.5). Catalysed by succinyl-CoA synthetase alpha subunit: DVA43_11300; succinyl-CoA synthetase beta subunit: DVA43_11305.
* Succinate <=> Fumarate. Quinone + Succinate <=> Hydroquinone + Fumarate (R02164, EC 1.3.5.1). Catalysed by succinate dehydrogenase flavoprotein subunit: DVA43_11325; succinate dehydrogenase iron-sulfur subunit: DVA43_11320; succinate dehydrogenase cytochrome b subunit: DVA43_11335; succinate dehydrogenase membrane anchor subunit: DVA43_11330; succinate dehydrogenase flavoprotein subunit: DVA43_15770; succinate dehydrogenase iron-sulfur subunit: DVA43_15775; succinate dehydrogenase subunit C: DVA43_15780; succinate dehydrogenase subunit D: DVA43_15785.
* L-Threonine <=> Glycine. L-Threonine <=> Glycine + Acetaldehyde (R00751, EC 4.1.2.48). Catalysed by threonine aldolase: DVA43_10285.
* L-Threonine <=> 2-Oxobutanoate. L-Threonine <=> 2-Oxobutanoate + Ammonia (R00996, EC 4.3.1.19). Catalysed by threonine dehydratase: ilvA.
* Links Echinenone and 3'-Hydroxyechinenone. Echinenone + 2 Reduced ferredoxin + H+ + Oxygen <=> 3'-Hydroxyechinenone + 2 Oxidized ferredoxin + H2O (R07561, EC 1.14.15.24). Catalysed by beta-carotene 3-hydroxylase: DVA43_10545.
* Links 3'-Hydroxyechinenone and Adonixanthin. 3'-Hydroxyechinenone + 2 Reduced ferredoxin + H+ + Oxygen <=> Adonixanthin + 2 Oxidized ferredoxin + H2O (R07569, EC 1.14.15.24). Catalysed by beta-carotene 3-hydroxylase: DVA43_10545.
* Echinenone <=> 3-Hydroxyechinenone. Echinenone + 2 Reduced ferredoxin + H+ + Oxygen <=> 3-Hydroxyechinenone + 2 Oxidized ferredoxin + H2O (R07562, EC 1.14.15.24). Catalysed by beta-carotene 3-hydroxylase: DVA43_10545.
* 3-Hydroxyechinenone <=> Adonixanthin. 3-Hydroxyechinenone + 2 Reduced ferredoxin + H+ + Oxygen <=> Adonixanthin + 2 Oxidized ferredoxin + H2O (R07570, EC 1.14.15.24). Catalysed by beta-carotene 3-hydroxylase: DVA43_10545.
* Zeaxanthin <=> Zeaxanthin diglucoside. Zeaxanthin + 2 UDP-glucose <=> Zeaxanthin diglucoside + 2 UDP (R07574, EC 2.4.1.276). Catalysed by zeaxanthin glucosyltransferase: DVA43_23215.
* Fe-coproporphyrin III <=> Coproporphyrin III. Fe-coproporphyrin III + 2 H+ <=> Coproporphyrin III + Fe2+ (R11329, EC 4.99.1.9). Catalysed by protoporphyrin/coproporphyrin ferrochelatase: DVA43_12470.
* Aminofructose 6-phosphate <=> Iminoerythrose 4-phosphate. Aminofructose 6-phosphate + D-Ribose 5-phosphate <=> Iminoerythrose 4-phosphate + Sedoheptulose 7-phosphate (R06590, EC 2.2.1.1). Catalysed by transketolase: tkt, DVA43_12135, DVA43_12140.
* Cadaverine <=> 5-Aminopentanal. Cadaverine + H2O + Oxygen <=> 5-Aminopentanal + Ammonia + Hydrogen peroxide (R06740, EC 1.4.3.21). Catalysed by primary-amine oxidase: DVA43_05225.
* AMP <=> ADP. ATP + AMP <=> 2 ADP (R00127, EC 2.7.4.3). Catalysed by adenylate kinase: DVA43_12475.
* IMP <=> 1-(5'-Phosphoribosyl)-5-formamido-4-imidazolecarboxamide. IMP + H2O <=> 1-(5'-Phosphoribosyl)-5-formamido-4-imidazolecarboxamide (R01127, EC 3.5.4.10). Catalysed by phosphoribosylaminoimidazolecarboxamide formyltransferase / IMP cyclohydrolase: purH (DVA43_16490).
* IMP <=> Xanthosine 5'-phosphate. IMP + NAD+ + H2O <=> Xanthosine 5'-phosphate + NADH + H+ (R01130, EC 1.1.1.205). Catalysed by IMP dehydrogenase: DVA43_00640.
* Xanthosine 5'-phosphate <=> Xanthine. Xanthosine 5'-phosphate + Diphosphate <=> Xanthine + 5-Phospho-alpha-D-ribose 1-diphosphate (R02142, EC 2.4.2.22, 2.4.2.8). Catalysed by hypoxanthine phosphoribosyltransferase: DVA43_13860; xanthine phosphoribosyltransferase: DVA43_13320.
* Xanthosine 5'-phosphate <=> Xanthosine. Xanthosine 5'-phosphate + H2O <=> Xanthosine + Orthophosphate (R02719, EC 3.1.3.5). Catalysed by 5'-nucleotidase: DVA43_11495; 5'/3'-nucleotidase: DVA43_23320; 5'-nucleotidase / UDP-sugar diphosphatase: DVA43_12450.
* Xanthosine <=> Xanthine. Xanthosine + Orthophosphate <=> Xanthine + alpha-D-Ribose 1-phosphate (R02297, EC 2.4.2.1). Catalysed by purine-nucleoside phosphorylase: deoD (DVA43_14515); purine/pyrimidine-nucleoside phosphorylase: DVA43_12930.
* L-Asparagine <=> L-Aspartate. ATP + L-Aspartate + Ammonia <=> AMP + Diphosphate + L-Asparagine (R00483, EC 6.3.1.1). Catalysed by aspartate--ammonia ligase: DVA43_18060.
* L-Asparagine <=> L-Aspartate. L-Asparagine + H2O <=> L-Aspartate + Ammonia (R00485, EC 3.5.1.1). Catalysed by L-asparaginase: DVA43_08445; L-asparaginase / beta-aspartyl-peptidase: DVA43_10765.
* Sulfate <=> Adenylyl sulfate. ATP + Sulfate <=> Diphosphate + Adenylyl sulfate (R00529, EC 2.7.7.4). Catalysed by sulfate adenylyltransferase subunit 1: DVA43_23285; sulfate adenylyltransferase subunit 2: DVA43_23280.
* L-Asparagine <=> L-Aspartate. ATP + L-Aspartate + L-Glutamine + H2O <=> AMP + Diphosphate + L-Asparagine + L-Glutamate (R00578, EC 6.3.5.4). Catalysed by asparagine synthase (glutamine-hydrolysing): DVA43_11500.
* N-Acetylornithine <=> L-Ornithine. N-Acetylornithine + H2O <=> Acetate + L-Ornithine (R00669, EC 3.5.1.16). Catalysed by acetylornithine deacetylase: DVA43_18605.
* (S)-Lactate <=> Pyruvate. (S)-Lactate + NAD+ <=> Pyruvate + NADH + H+ (R00703, EC 1.1.1.27). Catalysed by L-lactate dehydrogenase: DVA43_06620.
* Ethanol <=> Acetaldehyde. Ethanol + NADP+ <=> Acetaldehyde + NADPH + H+ (R00746, EC 1.1.1.2). Catalysed by alcohol/geraniol dehydrogenase (NADP+): DVA43_20600.
* Ethanol <=> Acetaldehyde. Ethanol + NAD+ <=> Acetaldehyde + NADH + H+ (R00754, EC 1.1.1.1). Catalysed by S-(hydroxymethyl)glutathione dehydrogenase / alcohol dehydrogenase: DVA43_05625; acetaldehyde dehydrogenase / alcohol dehydrogenase: DVA43_04600; alcohol dehydrogenase, propanol-preferring: DVA43_06305; alcohol dehydrogenase: fucO (DVA43_18370).
* 5-Phosphoribosylamine <=> 5-Phospho-alpha-D-ribose 1-diphosphate. 5-Phosphoribosylamine + Diphosphate + L-Glutamate <=> L-Glutamine + 5-Phospho-alpha-D-ribose 1-diphosphate + H2O (R01072, EC 2.4.2.14). Catalysed by amidophosphoribosyltransferase: DVA43_01580.
* L-Leucine <=> 4-Methyl-2-oxopentanoate. L-Leucine + 2-Oxoglutarate <=> 4-Methyl-2-oxopentanoate + L-Glutamate (R01090, EC 2.6.1.42). Catalysed by branched-chain amino acid aminotransferase: ilvE.
* alpha-D-Glucose <=> beta-D-Glucose (R01602, EC 5.1.3.3). Catalysed by aldose 1-epimerase: DVA43_00445, galM (DVA43_11180).
* beta-D-Glucose <=> beta-D-Glucose 6-phosphate. ATP + beta-D-Glucose <=> ADP + beta-D-Glucose 6-phosphate (R01600, EC 2.7.1.2). Catalysed by glucokinase: DVA43_01320.
* Apo-[acyl-carrier protein] <=> Acyl-carrier protein. CoA + Apo-[acyl-carrier protein] <=> Adenosine 3',5'-bisphosphate + Acyl-carrier protein (R01625, EC 2.7.8.7). Catalysed by holo-[acyl-carrier protein] synthase: DVA43_00340; enterobactin synthetase component D / holo-[acyl-carrier protein] synthase: DVA43_12090.
* alpha-D-Glucose <=> alpha-D-Glucose 6-phosphate. ATP + alpha-D-Glucose <=> ADP + alpha-D-Glucose 6-phosphate (R01786, EC 2.7.1.2). Catalysed by glucokinase: DVA43_01320.
* (S)-3-Hydroxybutanoyl-CoA <=> Acetoacetyl-CoA. (S)-3-Hydroxybutanoyl-CoA + NAD+ <=> Acetoacetyl-CoA + NADH + H+ (R01975, EC 1.1.1.35). Catalysed by 3-hydroxyacyl-CoA dehydrogenase / enoyl-CoA hydratase / 3-hydroxybutyryl-CoA epimerase: fadJ (DVA43_01470); 3-hydroxyacyl-CoA dehydrogenase / enoyl-CoA hydratase / 3-hydroxybutyryl-CoA epimerase / enoyl-CoA isomerase: fadB (DVA43_19080).
* N-Acetylornithine <=> N-Acetyl-L-glutamate 5-semialdehyde. N-Acetylornithine + 2-Oxoglutarate <=> N-Acetyl-L-glutamate 5-semialdehyde + L-Glutamate (R02283, EC 2.6.1.11). Catalysed by acetylornithine/N-succinyldiaminopimelate aminotransferase: DVA43_19900.
* Prunasin <=> Mandelonitrile. Prunasin + H2O <=> Mandelonitrile + D-Glucose (R02558, EC 3.2.1.21). Catalysed by beta-glucosidase: DVA43_02295.
* Prunasin <=> Amygdalin. Prunasin + D-Glucose <=> Amygdalin + H2O (R02985, EC 3.2.1.21). Catalysed by beta-glucosidase: DVA43_02295.
* (S)-3-Hydroxybutanoyl-CoA <=> Crotonoyl-CoA. (S)-3-Hydroxybutanoyl-CoA <=> Crotonoyl-CoA + H2O (R03026, EC 4.2.1.17). Catalysed by enoyl-CoA hydratase: DVA43_05260; 3-hydroxyacyl-CoA dehydrogenase / enoyl-CoA hydratase / 3-hydroxybutyryl-CoA epimerase: fadJ; 3-hydroxyacyl-CoA dehydrogenase / enoyl-CoA hydratase / 3-hydroxybutyryl-CoA epimerase / enoyl-CoA isomerase: fadB.
* 5-Phosphoribosylamine <=> 5'-Phosphoribosylglycinamide. ATP + 5-Phosphoribosylamine + Glycine <=> ADP + Orthophosphate + 5'-Phosphoribosylglycinamide (R04144, EC 6.3.4.13). Catalysed by phosphoribosylamine---glycine ligase: DVA43_16495.
* 5'-Phosphoribosylglycinamide <=> 5'-Phosphoribosyl-N-formylglycinamide. 10-Formyltetrahydrofolate + 5'-Phosphoribosylglycinamide <=> Tetrahydrofolate + 5'-Phosphoribosyl-N-formylglycinamide (R04325, EC 2.1.2.2). Catalysed by phosphoribosylglycinamide formyltransferase 1: DVA43_00965.
* 5'-Phosphoribosyl-N-formylglycinamide <=> 2-(Formamido)-N1-(5'-phosphoribosyl)acetamidine. ATP + 5'-Phosphoribosyl-N-formylglycinamide + L-Glutamine + H2O <=> ADP + Orthophosphate + 2-(Formamido)-N1-(5'-phosphoribosyl)acetamidine + L-Glutamate (R04463, EC 6.3.5.3). Catalysed by phosphoribosylformylglycinamidine synthase: DVA43_00385.
* 2-(Formamido)-N1-(5'-phosphoribosyl)acetamidine <=> Aminoimidazole ribotide. ATP + 2-(Formamido)-N1-(5'-phosphoribosyl)acetamidine <=> ADP + Orthophosphate + Aminoimidazole ribotide (R04208, EC 6.3.3.1). Catalysed by phosphoribosylformylglycinamidine cyclo-ligase: DVA43_00970.
* Aminoimidazole ribotide <=> 5-Carboxyamino-1-(5-phospho-D-ribosyl)imidazole. ATP + Aminoimidazole ribotide + HCO3- <=> ADP + Orthophosphate + 5-Carboxyamino-1-(5-phospho-D-ribosyl)imidazole (R07404, EC 6.3.4.18). Catalysed by 5-(carboxyamino)imidazole ribonucleotide synthase: DVA43_12365.
* 5-Carboxyamino-1-(5-phospho-D-ribosyl)imidazole <=> 1-(5-Phospho-D-ribosyl)-5-amino-4-imidazolecarboxylate (R07405, EC 5.4.99.18). Catalysed by 5-(carboxyamino)imidazole ribonucleotide mutase: purE (DVA43_12360).
* 1-(5-Phospho-D-ribosyl)-5-amino-4-imidazolecarboxylate <=> 1-(5'-Phosphoribosyl)-5-amino-4-(N-succinocarboxamide)-imidazole. ATP + 1-(5-Phospho-D-ribosyl)-5-amino-4-imidazolecarboxylate + L-Aspartate <=> ADP + Orthophosphate + 1-(5'-Phosphoribosyl)-5-amino-4-(N-succinocarboxamide)-imidazole (R04591, EC 6.3.2.6). Catalysed by phosphoribosylaminoimidazole-succinocarboxamide synthase: DVA43_01030.
* 1-(5'-Phosphoribosyl)-5-amino-4-(N-succinocarboxamide)-imidazole <=> 1-(5'-Phosphoribosyl)-5-amino-4-imidazolecarboxamide. 1-(5'-Phosphoribosyl)-5-amino-4-(N-succinocarboxamide)-imidazole <=> Fumarate + 1-(5'-Phosphoribosyl)-5-amino-4-imidazolecarboxamide (R04559, EC 4.3.2.2). Catalysed by adenylosuccinate lyase: DVA43_08885.
* 1-(5'-Phosphoribosyl)-5-amino-4-imidazolecarboxamide <=> 1-(5'-Phosphoribosyl)-5-formamido-4-imidazolecarboxamide. 10-Formyltetrahydrofolate + 1-(5'-Phosphoribosyl)-5-amino-4-imidazolecarboxamide <=> Tetrahydrofolate + 1-(5'-Phosphoribosyl)-5-formamido-4-imidazolecarboxamide (R04560, EC 2.1.2.3). Catalysed by phosphoribosylaminoimidazolecarboxamide formyltransferase / IMP cyclohydrolase: purH.
* 5'-Phosphoribosylglycinamide <=> 5'-Phosphoribosyl-N-formylglycinamide. Formate + ATP + 5'-Phosphoribosylglycinamide <=> ADP + Orthophosphate + 5'-Phosphoribosyl-N-formylglycinamide (R06974, EC 6.3.1.21). Catalysed by phosphoribosylglycinamide formyltransferase 2: DVA43_03725.
* (2S,3S)-3-Hydroxy-2-methylbutanoyl-CoA <=> 2-Methylacetoacetyl-CoA. (2S,3S)-3-Hydroxy-2-methylbutanoyl-CoA + NAD+ <=> 2-Methylacetoacetyl-CoA + NADH + H+ (R04203, EC 1.1.1.35). Catalysed by 3-hydroxyacyl-CoA dehydrogenase / enoyl-CoA hydratase / 3-hydroxybutyryl-CoA epimerase: fadJ; 3-hydroxyacyl-CoA dehydrogenase / enoyl-CoA hydratase / 3-hydroxybutyryl-CoA epimerase / enoyl-CoA isomerase: fadB.
* (2S,3S)-3-Hydroxy-2-methylbutanoyl-CoA <=> 2-Methylbut-2-enoyl-CoA. (2S,3S)-3-Hydroxy-2-methylbutanoyl-CoA <=> 2-Methylbut-2-enoyl-CoA + H2O (R04204, EC 4.2.1.17). Catalysed by enoyl-CoA hydratase: DVA43_05260; 3-hydroxyacyl-CoA dehydrogenase / enoyl-CoA hydratase / 3-hydroxybutyryl-CoA epimerase: fadJ; 3-hydroxyacyl-CoA dehydrogenase / enoyl-CoA hydratase / 3-hydroxybutyryl-CoA epimerase / enoyl-CoA isomerase: fadB.
* 2-Octaprenyl-6-methoxy-1,4-benzoquinone <=> 2-Octaprenyl-3-methyl-6-methoxy-1,4-benzoquinone. 2-Octaprenyl-6-methoxy-1,4-benzoquinone + S-Adenosyl-L-methionine <=> 2-Octaprenyl-3-methyl-6-methoxy-1,4-benzoquinone + S-Adenosyl-L-homocysteine (R04990). Catalysed by demethylmenaquinone methyltransferase / 2-methoxy-6-polyprenyl-1,4-benzoquinol methylase: DVA43_19025.
* 2-Octaprenyl-3-methyl-5-hydroxy-6-methoxy-1,4-benzoquinone <=> Ubiquinone-8. 2-Octaprenyl-3-methyl-5-hydroxy-6-methoxy-1,4-benzoquinone + S-Adenosyl-L-methionine <=> Ubiquinone-8 + S-Adenosyl-L-homocysteine (R05614, EC 2.1.1.64). Catalysed by 2-polyprenyl-6-hydroxyphenyl methylase / 3-demethylubiquinone-9 3-methyltransferase: DVA43_01895.
* UDP-glucose <=> D-Glucose 1-phosphate. UTP + D-Glucose 1-phosphate <=> Diphosphate + UDP-glucose (R00289, EC 2.7.7.9). Catalysed by UTP--glucose-1-phosphate uridylyltransferase: galF (DVA43_02790), DVA43_04585.
* D-Fructose <=> D-Fructose 6-phosphate. ATP + D-Fructose <=> ADP + D-Fructose 6-phosphate (R00760, EC 2.7.1.4). Catalysed by fructokinase: DVA43_12920, DVA43_21815.
* Sucrose <=> D-Fructose. Sucrose + H2O <=> D-Fructose + D-Glucose (R00801, EC 3.2.1.20, 3.2.1.26). Catalysed by alpha-glucosidase: DVA43_12885; beta-fructofuranosidase: DVA43_21830.
* UDP-glucose <=> alpha,alpha'-Trehalose 6-phosphate. UDP-glucose + alpha-D-Glucose 6-phosphate <=> UDP + alpha,alpha'-Trehalose 6-phosphate (R02737, EC 2.4.1.15). Catalysed by trehalose 6-phosphate synthase: DVA43_03475.
* alpha,alpha'-Trehalose 6-phosphate <=> alpha,alpha-Trehalose. alpha,alpha'-Trehalose 6-phosphate + H2O <=> alpha,alpha-Trehalose + Orthophosphate (R02778, EC 3.1.3.12). Catalysed by trehalose 6-phosphate phosphatase: DVA43_03470.
* Prephytoene diphosphate <=> all-trans-Phytoene + Diphosphate (R07270, EC 2.5.1.32). Catalysed by 15-cis-phytoene synthase: DVA43_10550.
* Enzyme N6-(dihydrolipoyl)lysine + NAD+ <=> Enzyme N6-(lipoyl)lysine + NADH + H+ (R07618, EC 1.8.1.4). Catalysed by dihydrolipoyl dehydrogenase: lpdA.
* Sinigrin-6-phosphate + H2O <=> Allyl isothiocyanate + Sulfate + D-Glucose 6-phosphate (R13792, EC 3.2.1.86). Catalysed by 6-phospho-beta-glucosidase: DVA43_00975, DVA43_17675, DVA43_22740, DVA43_22945, DVA43_23410.

Other genes on the map:
* DVA43_19645: thiosulfate sulfurtransferase GlpE [K02439; EC 2.8.1.1]
* DVA43_09095: phosphate acyltransferase PlsX [K03621; EC 2.3.1.274]
* DVA43_20915: SCP2 domain-containing protein [K24843]

Modules complete in this genome:
* Valine/isoleucine biosynthesis, pyruvate => valine / 2-oxobutanoate => isoleucine (M00019)
* Cysteine biosynthesis, serine => cysteine (M00021)
* Shikimate pathway, phosphoenolpyruvate + erythrose-4P => chorismate (M00022)
* Tryptophan biosynthesis, chorismate => tryptophan (M00023)
* Phenylalanine biosynthesis, chorismate => phenylpyruvate => phenylalanine (M00024)
* C10-C20 isoprenoid biosynthesis, bacteria (M00364)
* Histidine biosynthesis, PRPP => histidine (M00026)
* Glyoxylate cycle (M00012)
* Menaquinone biosynthesis, chorismate (+ polyprenyl-PP) => menaquinol (M00116)
* Ubiquinone biosynthesis, prokaryotes, chorismate (+ polyprenyl-PP) => ubiquinol (M00117)
* Pantothenate biosynthesis, valine/L-aspartate => pantothenate (M00119)
* Threonine biosynthesis, aspartate => homoserine => threonine (M00018)
* C5 isoprenoid biosynthesis, non-mevalonate pathway (M00096)
* Lycopene biosynthesis, geranylgeranyl-PP => lycopene (M00097)
* Trehalose biosynthesis, D-glucose-1P => trehalose (M00565)
* Leucine biosynthesis, 2-oxoisovalerate => 2-oxoisocaproate (M00432)
* Ubiquinone biosynthesis, O2-independent, prokaryotes, chorismate (+ polyprenyl-PP) => ubiquinol (M00989)
* Zeaxanthin biosynthesis, lycopene => beta-carotene => zeaxanthin (M01045)

Related pathways:
* Glycolysis / Gluconeogenesis; Citrate cycle (TCA cycle); Pentose phosphate pathway; Ascorbate and aldarate metabolism; Ubiquinone and other terpenoid-quinone biosynthesis; Arginine biosynthesis; Purine metabolism; Alanine, aspartate and glutamate metabolism; Glycine, serine and threonine metabolism; Monobactam biosynthesis; Cysteine and methionine metabolism; Valine, leucine and isoleucine degradation; Valine, leucine and isoleucine biosynthesis; Lysine biosynthesis; Carbapenem biosynthesis; Histidine metabolism; Tryptophan metabolism; Phenylalanine, tyrosine and tryptophan biosynthesis; Novobiocin biosynthesis; Phosphonate and phosphinate metabolism; Cyanoamino acid metabolism; Starch and sucrose metabolism; Streptomycin biosynthesis; Polyketide sugar unit biosynthesis; Acarbose and validamycin biosynthesis; Glycerophospholipid metabolism; alpha-Linolenic acid metabolism; Glyoxylate and dicarboxylate metabolism; Butanoate metabolism; Riboflavin metabolism; Pantothenate and CoA biosynthesis; Porphyrin metabolism; Terpenoid backbone biosynthesis; Carotenoid biosynthesis; Biosynthesis of various plant secondary metabolites; Biosynthesis of siderophore group nonribosomal peptides
